Pentose phosphate pathway - Pseudomonas aeruginosa YL84
KEGG pathway paeg00030
Organism: Pseudomonas aeruginosa YL84 (Prokaryotes > Bacteria > other Gammaproteobacteria > Pseudomonas)
Genes are placed on KEGG's reference pathway by orthology. The organism may not use every step.
Class: Metabolism > Carbohydrate metabolism

The pentose phosphate pathway is a process of glucose turnover that produces NADPH as reducing equivalents and pentoses as essential parts of nucleotides. There are two different phases in the pathway. One is irreversible oxidative phase in which glucose-6P is converted to ribulose-5P by oxidative decarboxylation, and NADPH is generated. The other is reversible non-oxidative phase in which phosphorylated sugars are interconverted to generate xylulose-5P, ribulose-5P, and ribose-5P. Phosphoribosyl pyrophosphate (PRPP) formed from ribose-5P is an activated compound used in the biosynthesis of histidine and purine/pyrimidine nucleotides. This pathway map also shows the Entner-Doudoroff pathway where 6-P-gluconate is dehydrated and then cleaved into pyruvate and glyceraldehyde-3P.

## Pentose phosphate pathway, non-oxidative phase, fructose-6P => ribose-5P (module M00007, complete in this genome)
1) D-Fructose 6-phosphate + D-Glyceraldehyde 3-phosphate <=> D-Erythrose 4-phosphate + D-Xylulose 5-phosphate (R01067, EC 2.2.1.1). Catalysed by transketolase: AI22_01130.
2) D-Erythrose 4-phosphate + D-Fructose 6-phosphate <=> Sedoheptulose 7-phosphate + D-Glyceraldehyde 3-phosphate. Sedoheptulose 7-phosphate + D-Glyceraldehyde 3-phosphate <=> D-Erythrose 4-phosphate + D-Fructose 6-phosphate (R08575, EC 2.2.1.2). Catalysed by transaldolase: AI22_22380.
3) Sedoheptulose 7-phosphate + D-Glyceraldehyde 3-phosphate <=> D-Ribose 5-phosphate + D-Xylulose 5-phosphate (R01641, EC 2.2.1.1). Catalysed by transketolase: AI22_01130.
4) D-Xylulose 5-phosphate <=> D-Ribulose 5-phosphate. D-Ribulose 5-phosphate <=> D-Xylulose 5-phosphate (R01529, EC 5.1.3.1). Catalysed by ribulose-phosphate 3-epimerase: AI22_00830.
5) D-Ribulose 5-phosphate <=> D-Ribose 5-phosphate. D-Ribose 5-phosphate <=> D-Ribulose 5-phosphate (R01056, EC 5.3.1.6). Catalysed by ribose 5-phosphate isomerase A: AI22_02235.

## Entner-Doudoroff pathway, glucose-6P => glyceraldehyde-3P + pyruvate (module M00008, complete in this genome)
1) beta-D-Glucose 6-phosphate => D-Glucono-1,5-lactone 6-phosphate. beta-D-Glucose 6-phosphate + NADP+ <=> D-Glucono-1,5-lactone 6-phosphate + NADPH + H+ (R02736, EC 1.1.1.363, 1.1.1.49). Catalysed by glucose-6-phosphate 1-dehydrogenase: AI22_04605, AI22_24410.
2) D-Glucono-1,5-lactone 6-phosphate => 6-Phospho-D-gluconate. D-Glucono-1,5-lactone 6-phosphate + H2O <=> 6-Phospho-D-gluconate (R02035, EC 3.1.1.31). Catalysed by 6-phosphogluconolactonase: AI22_24405; 6-phosphogluconolactonase: AI22_00110.
3) 6-Phospho-D-gluconate => 2-Dehydro-3-deoxy-6-phospho-D-gluconate. 6-Phospho-D-gluconate <=> 2-Dehydro-3-deoxy-6-phospho-D-gluconate + H2O (R02036, EC 4.2.1.12). Catalysed by phosphogluconate dehydratase: AI22_24470.
4) 2-Dehydro-3-deoxy-6-phospho-D-gluconate <=> D-Glyceraldehyde 3-phosphate + Pyruvate (R05605, EC 4.1.2.14). Catalysed by 2-dehydro-3-deoxyphosphogluconate aldolase / (4S)-4-hydroxy-2-oxoglutarate aldolase: AI22_24155, AI22_24400.

## Pentose phosphate pathway (Pentose phosphate cycle) (module M00004, partly present)
1) beta-D-Glucose 6-phosphate => D-Glucono-1,5-lactone 6-phosphate. Reaction R02736 (AI22_04605, AI22_24410), as in step 1 of module M00008. Alternatively: beta-D-Glucose 6-phosphate + NAD+ <=> D-Glucono-1,5-lactone 6-phosphate + NADH + H+ (R10907, EC 1.1.1.363). Catalysed by glucose-6-phosphate 1-dehydrogenase: AI22_04605, AI22_24410.
2) D-Glucono-1,5-lactone 6-phosphate => 6-Phospho-D-gluconate. Reaction R02035 (AI22_24405, AI22_00110), as in step 2 of module M00008.
3) 6-Phospho-D-gluconate => D-Ribulose 5-phosphate. Reaction R01528 or R10221. No gene is listed for this step.
4) D-Ribulose 5-phosphate <=> D-Xylulose 5-phosphate. Reaction R01529 (AI22_00830), as in step 4 of module M00007.
5) From the product of step 3: D-Ribulose 5-phosphate <=> D-Ribose 5-phosphate. Reaction R01056 (AI22_02235), as in step 5 of module M00007.
6) D-Ribose 5-phosphate + D-Xylulose 5-phosphate <=> Sedoheptulose 7-phosphate + D-Glyceraldehyde 3-phosphate. Reaction R01641 (AI22_01130), as in step 3 of module M00007.
7) Sedoheptulose 7-phosphate + D-Glyceraldehyde 3-phosphate <=> D-Erythrose 4-phosphate + D-Fructose 6-phosphate. Reaction R08575 (AI22_22380), as in step 2 of module M00007.
8) D-Erythrose 4-phosphate + D-Xylulose 5-phosphate <=> D-Fructose 6-phosphate + D-Glyceraldehyde 3-phosphate. Reaction R01067 (AI22_01130), as in step 1 of module M00007.
9) D-Fructose 6-phosphate <=> alpha-D-Glucose 6-phosphate. alpha-D-Glucose 6-phosphate <=> D-Fructose 6-phosphate (R13199, EC 5.3.1.9). Catalysed by glucose-6-phosphate isomerase: AI22_08270.
10) alpha-D-Glucose 6-phosphate <=> beta-D-Glucose 6-phosphate (R02739, EC 5.3.1.9). Catalysed by glucose-6-phosphate isomerase: AI22_08270.

## Further reactions
  D-Fructose 1,6-bisphosphate <=> D-Glyceraldehyde 3-phosphate. D-Fructose 1,6-bisphosphate <=> Glycerone phosphate + D-Glyceraldehyde 3-phosphate (R01068, EC 4.1.2.13). Catalysed by fructose-bisphosphate aldolase, class II: AI22_01095.
  D-Ribose 5-phosphate <=> 5-Phospho-alpha-D-ribose 1-diphosphate. ATP + D-Ribose 5-phosphate <=> AMP + 5-Phospho-alpha-D-ribose 1-diphosphate (R01049, EC 2.7.6.1). Catalysed by ribose-phosphate pyrophosphokinase: AI22_08735.
  6-Phospho-D-gluconate => 6-Phospho-2-dehydro-D-gluconate. 6-Phospho-D-gluconate + NAD+ <=> 6-Phospho-2-dehydro-D-gluconate + NADH + H+ (R02032, EC 1.1.1.43). Catalysed by phosphogluconate 2-dehydrogenase: AI22_19550.
  6-Phospho-D-gluconate => 6-Phospho-2-dehydro-D-gluconate. 6-Phospho-D-gluconate + NADP+ <=> 6-Phospho-2-dehydro-D-gluconate + NADPH + H+ (R02034, EC 1.1.1.43). Catalysed by phosphogluconate 2-dehydrogenase: AI22_19550.
  D-Glyceraldehyde 3-phosphate => 3-Phospho-D-glycerate. D-Glyceraldehyde 3-phosphate + NADP+ + H2O <=> 3-Phospho-D-glycerate + NADPH + H+ (R01058, EC 1.2.1.9). Catalysed by glyceraldehyde-3-phosphate dehydrogenase (NADP+): AI22_19850.
  D-Fructose 1,6-bisphosphate => D-Fructose 6-phosphate. D-Fructose 1,6-bisphosphate + H2O <=> D-Fructose 6-phosphate + Orthophosphate (R00762, EC 3.1.3.11). Catalysed by fructose-1,6-bisphosphatase I: AI22_06335.
  alpha-D-Glucose 6-phosphate <=> beta-D-Fructose 6-phosphate (R02740, EC 5.3.1.9). Catalysed by glucose-6-phosphate isomerase: AI22_08270.
  D-Gluconic acid => 6-Phospho-D-gluconate. ATP + D-Gluconic acid <=> ADP + 6-Phospho-D-gluconate (R01737, EC 2.7.1.12). Catalysed by gluconokinase: AI22_19835.
  D-Gluconic acid <=> 2-Keto-D-gluconic acid. D-Gluconic acid + NADP+ <=> 2-Keto-D-gluconic acid + NADPH + H+ (R01739, EC 1.1.1.215). Catalysed by glyoxylate/hydroxypyruvate/2-ketogluconate reductase: AI22_28265.
  2-Keto-D-gluconic acid => 6-Phospho-2-dehydro-D-gluconate. ATP + 2-Keto-D-gluconic acid <=> ADP + 6-Phospho-2-dehydro-D-gluconate (R02658, EC 2.7.1.13). Catalysed by dehydrogluconokinase: AI22_19540.
  D-Gluconic acid => 2-Keto-D-gluconic acid. D-Gluconic acid + FAD <=> 2-Keto-D-gluconic acid + FADH2 (R01741, EC 1.1.99.3). Catalysed by gluconate 2-dehydrogenase alpha chain: AI22_19560; gluconate 2-dehydrogenase gamma chain: AI22_19555.
  D-Glycerate => 2-Phospho-D-glycerate. D-Glycerate + ATP <=> 2-Phospho-D-glycerate + ADP (R08572, EC 2.7.1.165). Catalysed by glycerate 2-kinase: AI22_15055.
  D-Ribose <=> D-Ribose 5-phosphate. ATP + D-Ribose <=> ADP + D-Ribose 5-phosphate (R01051, EC 2.7.1.15). Catalysed by ribokinase: AI22_17820.
  alpha-D-Ribose 1-phosphate <=> D-Ribose 5-phosphate (R01057, EC 5.4.2.2). Catalysed by phosphomannomutase / phosphoglucomutase: AI22_05225.
  2-Amino-2-deoxy-D-gluconate => 2-Dehydro-3-deoxy-D-gluconate. 2-Amino-2-deoxy-D-gluconate <=> 2-Dehydro-3-deoxy-D-gluconate + Ammonia (R01544, EC 4.3.1.9). Catalysed by glucosaminate ammonia-lyase: AI22_11740.
  Deoxyribose <=> 2-Deoxy-D-ribose 5-phosphate. 2-Deoxy-D-ribose 5-phosphate + ADP <=> Deoxyribose + ATP (R02750, EC 2.7.1.15). Catalysed by ribokinase: AI22_17820.
  D-Glucose => D-Glucono-1,5-lactone. D-Glucose + Ubiquinone <=> D-Glucono-1,5-lactone + Ubiquinol (R06620, EC 1.1.5.2). Catalysed by quinoprotein glucose dehydrogenase: AI22_19685.
  D-Ribose 1,5-bisphosphate => 5-Phospho-alpha-D-ribose 1-diphosphate. D-Ribose 1,5-bisphosphate + ATP <=> 5-Phospho-alpha-D-ribose 1-diphosphate + ADP (R06836, EC 2.7.4.23). Catalysed by ribose 1,5-bisphosphokinase: AI22_25435.

## Compounds on the reference map, across all species
Pyruvate; D-Glucose; D-Fructose 6-phosphate; D-Ribose 5-phosphate; D-Glyceraldehyde 3-phosphate; 5-Phospho-alpha-D-ribose 1-diphosphate; D-Ribose; 3-Phospho-D-glycerate; D-Glucono-1,5-lactone; D-Ribulose 5-phosphate; 2-Dehydro-3-deoxy-D-gluconate; beta-D-Glucose; D-Xylulose 5-phosphate; D-Gluconic acid; D-Glycerate; D-Erythrose 4-phosphate; 6-Phospho-D-gluconate; D-Fructose 1,6-bisphosphate; D-Glyceraldehyde; alpha-D-Ribose 1-phosphate; 2-Phospho-D-glycerate; alpha-D-Glucose 6-phosphate; 2-Deoxy-D-ribose 1-phosphate; 2-Deoxy-D-ribose 5-phosphate; D-Ribose 1,5-bisphosphate; beta-D-Glucose 6-phosphate; D-Ribulose 1,5-bisphosphate; 6-Phospho-2-dehydro-D-gluconate; D-Glucono-1,5-lactone 6-phosphate; Deoxyribose; Sedoheptulose; 2-Amino-2-deoxy-D-gluconate; 2-Dehydro-3-deoxy-6-phospho-D-gluconate; Sedoheptulose 7-phosphate; D-arabino-Hex-3-ulose 6-phosphate; 2-Keto-D-gluconic acid; D-Glucosaminate-6-phosphate

## Modules complete in this genome
  PRPP biosynthesis, ribose-5P => PRPP (M00005)
  Pentose phosphate pathway, non-oxidative phase, fructose-6P => ribose-5P (M00007)
  Entner-Doudoroff pathway, glucose-6P => glyceraldehyde-3P + pyruvate (M00008)

## Related pathways
  Glycolysis / Gluconeogenesis; Pentose and glucuronate interconversions; Galactose metabolism; Purine metabolism; Pyrimidine metabolism; Histidine metabolism; Glyoxylate and dicarboxylate metabolism; Vitamin B6 metabolism
